A KEGG organism pathway
Organism: Photobacterium sp. CCB-ST2H9 (Prokaryotes > Bacteria > other Gammaproteobacteria > Photobacterium)
Projected from a reference pathway through KEGG orthologs, so not all of it need apply to this organism.
Only part of this genome's gene assignments is listed here. (part 1 of 2)

Reaction sequence 1 (genes listed for only part of it):
(1) L-Glutamate => L-Glutamyl-tRNA(Glu). tRNA(Glu) + L-Glutamate + ATP <=> L-Glutamyl-tRNA(Glu) + Diphosphate + AMP (R05578, EC 6.1.1.17). Catalysed by glutamyl-tRNA synthetase: gltX (L4174_004205).
(2) L-Glutamyl-tRNA(Glu) => (S)-4-Amino-5-oxopentanoate. L-Glutamyl-tRNA(Glu) + NADPH + H+ <=> (S)-4-Amino-5-oxopentanoate + tRNA(Glu) + NADP+ (R04109, EC 1.2.1.70). Catalysed by glutamyl-tRNA reductase: hemA (L4174_003760).
(3) (S)-4-Amino-5-oxopentanoate => 5-Aminolevulinate. 5-Aminolevulinate <=> (S)-4-Amino-5-oxopentanoate (R02272, EC 5.4.3.8). Catalysed by glutamate-1-semialdehyde 2,1-aminomutase: hemL (L4174_013610).
(4) 5-Aminolevulinate => Porphobilinogen. 2 5-Aminolevulinate <=> Porphobilinogen + 2 H2O (R00036, EC 4.2.1.24). Catalysed by porphobilinogen synthase: hemB (L4174_016075), hemB (L4174_018200).
(5) Porphobilinogen => Hydroxymethylbilane. 4 Porphobilinogen + H2O <=> Hydroxymethylbilane + 4 Ammonia (R00084, EC 2.5.1.61). Catalysed by hydroxymethylbilane synthase: hemC (L4174_016035).
(6) Hydroxymethylbilane => Uroporphyrinogen III. Reaction R03165.
(7) Uroporphyrinogen III => Coproporphyrinogen III. Uroporphyrinogen III <=> Coproporphyrinogen III + 4 CO2 (R03197, EC 4.1.1.37). Catalysed by uroporphyrinogen decarboxylase: hemE (L4174_015505).
(8) Coproporphyrinogen III => Protoporphyrinogen IX. Coproporphyrinogen III + Oxygen <=> Protoporphyrinogen IX + 2 CO2 + 2 H2O (R03220, EC 1.3.3.3). Catalysed by coproporphyrinogen III oxidase: hemF (L4174_016250). Alternatively: Coproporphyrinogen III + 2 S-Adenosyl-L-methionine <=> Protoporphyrinogen IX + 2 CO2 + 2 L-Methionine + 2 5'-Deoxyadenosine (R06895, EC 1.3.98.3). Catalysed by oxygen-independent coproporphyrinogen III oxidase: hemN (L4174_015900).
(9) Protoporphyrinogen IX => Protoporphyrin. Protoporphyrinogen IX + 3 Quinone <=> Protoporphyrin + 3 Hydroquinone (R09489, EC 1.3.5.3). Catalysed by menaquinone-dependent protoporphyrinogen oxidase: hemG (L4174_000125).
(10) Protoporphyrin => Heme. Protoporphyrin + Fe2+ <=> Heme + 2 H+ (R00310, EC 4.98.1.1). Catalysed by protoporphyrin/coproporphyrin ferrochelatase: hemH (L4174_005185).

Reaction sequence 2 (genes listed for only part of it):
(1) Cob(II)yrinate a,c diamide => Adenosyl cobyrinate a,c diamide. 2 ATP + 2 Cob(II)yrinate a,c diamide + [Reduced NADPH---hemoprotein reductase] <=> 2 Triphosphate + 2 Adenosyl cobyrinate a,c diamide + [Oxidized NADPH---hemoprotein reductase] (R12184, EC 2.5.1.17). Catalysed by cob(I)alamin adenosyltransferase: cobO (L4174_011345).
(2) Adenosyl cobyrinate a,c diamide => Adenosyl cobyrinate hexaamide. Adenosyl cobyrinate a,c diamide + 4 L-Glutamine + 4 ATP + 4 H2O <=> Adenosyl cobyrinate hexaamide + 4 L-Glutamate + 4 Orthophosphate + 4 ADP (R05225, EC 6.3.5.10). Catalysed by adenosylcobyric acid synthase: L4174_017250.
(3) Adenosyl cobyrinate hexaamide => Adenosyl cobinamide. ATP + Adenosyl cobyrinate hexaamide + (R)-1-Aminopropan-2-ol <=> ADP + Orthophosphate + Adenosyl cobinamide (R07302, EC 6.3.1.10). Catalysed by adenosylcobinamide-phosphate synthase: L4174_013560.
(4) Adenosyl cobinamide => Adenosyl cobinamide phosphate. Adenosyl cobinamide + ATP <=> Adenosyl cobinamide phosphate + ADP (R05221, EC 2.7.1.156). Catalysed by adenosylcobinamide kinase / adenosylcobinamide-phosphate guanylyltransferase: cobU (L4174_019900). Alternatively: Adenosyl cobinamide + GTP <=> Adenosyl cobinamide phosphate + GDP (R06558, EC 2.7.1.156). Catalysed by adenosylcobinamide kinase / adenosylcobinamide-phosphate guanylyltransferase: cobU.
* Alternative to steps 3-4: Adenosyl cobyrinate hexaamide => Adenosyl cobinamide phosphate. Adenosyl cobyrinate hexaamide + D-1-Aminopropan-2-ol O-phosphate + ATP <=> Adenosyl cobinamide phosphate + ADP + Orthophosphate (R06529, EC 6.3.1.10). Catalysed by adenosylcobinamide-phosphate synthase: L4174_013560.
(5) Adenosyl cobinamide phosphate => Adenosine-GDP-cobinamide. Adenosyl cobinamide phosphate + GTP <=> Adenosine-GDP-cobinamide + Diphosphate (R05222, EC 2.7.7.62). Catalysed by adenosylcobinamide kinase / adenosylcobinamide-phosphate guanylyltransferase: cobU.
(6) New starting compound: Dimethylbenzimidazole => N1-(5-Phospho-alpha-D-ribosyl)-5,6-dimethylbenzimidazole. Nicotinate D-ribonucleotide + Dimethylbenzimidazole <=> Nicotinate + N1-(5-Phospho-alpha-D-ribosyl)-5,6-dimethylbenzimidazole + H+ (R04148, EC 2.4.2.21). Catalysed by nicotinate-nucleotide--dimethylbenzimidazole phosphoribosyltransferase: cobT (L4174_019890).
(7) N1-(5-Phospho-alpha-D-ribosyl)-5,6-dimethylbenzimidazole => alpha-Ribazole. Reaction R04594.
(8) Adenosine-GDP-cobinamide + alpha-Ribazole => Cobamide coenzyme. Cobamide coenzyme + GMP <=> Adenosine-GDP-cobinamide + alpha-Ribazole (R05223, EC 2.7.8.26). Catalysed by adenosylcobinamide-GDP ribazoletransferase: L4174_019895.

Reaction sequence 3 (genes listed for only part of it):
(1) Sulfur-carrier protein => Adenylyl-[sulfur-carrier protein]. Reaction R07459.
(2) Adenylyl-[sulfur-carrier protein] => Thiocarboxy-[sulfur-carrier protein]. [Enzyme]-S-sulfanylcysteine + Adenylyl-[sulfur-carrier protein] + Reduced acceptor <=> AMP + Thiocarboxy-[sulfur-carrier protein] + [Enzyme]-cysteine + Acceptor (R07461, EC 2.8.1.4). Catalysed by tRNA uracil 4-sulfurtransferase: thiI (L4174_003935).
(3) New starting compound: L-Tyrosine => Iminoglycine. L-Tyrosine + S-Adenosyl-L-methionine + Reduced acceptor <=> Iminoglycine + 4-Cresol + 5'-Deoxyadenosine + L-Methionine + Acceptor (R10246, EC 4.1.99.19). Catalysed by 2-iminoacetate synthase: thiH (L4174_016145).
(4) 1-Deoxy-D-xylulose 5-phosphate + Iminoglycine + Thiocarboxy-[sulfur-carrier protein] => 2-[(2R,5Z)-2-Carboxy-4-methylthiazol-5(2H)-ylidene]ethyl phosphate. 1-Deoxy-D-xylulose 5-phosphate + Iminoglycine + Thiocarboxy-[sulfur-carrier protein] <=> 2-[(2R,5Z)-2-Carboxy-4-methylthiazol-5(2H)-ylidene]ethyl phosphate + Sulfur-carrier protein + 2 H2O (R10247, EC 2.8.1.10). Catalysed by thiazole synthase: L4174_016150.
(5) 2-[(2R,5Z)-2-Carboxy-4-methylthiazol-5(2H)-ylidene]ethyl phosphate => 2-(2-Carboxy-4-methylthiazol-5-yl)ethyl phosphate. Reaction R09977.
(6) New starting compound: Aminoimidazole ribotide => 4-Amino-2-methyl-5-(phosphooxymethyl)pyrimidine. Aminoimidazole ribotide + S-Adenosyl-L-methionine <=> 4-Amino-2-methyl-5-(phosphooxymethyl)pyrimidine + 5'-Deoxyadenosine + L-Methionine + Formate + CO (R03472, EC 4.1.99.17). Catalysed by phosphomethylpyrimidine synthase: thiC (L4174_016170).
(7) 4-Amino-2-methyl-5-(phosphooxymethyl)pyrimidine => 4-Amino-5-hydroxymethyl-2-methylpyrimidine diphosphate. ATP + 4-Amino-2-methyl-5-(phosphooxymethyl)pyrimidine <=> ADP + 4-Amino-5-hydroxymethyl-2-methylpyrimidine diphosphate (R04509, EC 2.7.4.7). Catalysed by hydroxymethylpyrimidine/phosphomethylpyrimidine kinase: thiD (L4174_019435).
(8) 4-Amino-5-hydroxymethyl-2-methylpyrimidine diphosphate + 2-(2-Carboxy-4-methylthiazol-5-yl)ethyl phosphate => Thiamin monophosphate. 4-Amino-5-hydroxymethyl-2-methylpyrimidine diphosphate + 2-(2-Carboxy-4-methylthiazol-5-yl)ethyl phosphate <=> Thiamin monophosphate + Diphosphate + CO2 (R10712, EC 2.5.1.3). Catalysed by thiamine-phosphate pyrophosphorylase: thiE (L4174_016165).
(9) Thiamin monophosphate => Thiamin diphosphate. ATP + Thiamin monophosphate <=> ADP + Thiamin diphosphate (R00617, EC 2.7.4.16). Catalysed by thiamine-monophosphate kinase: thiL (L4174_012345).

Reaction sequence 4 (genes listed for only part of it):
(1) GTP => 2,5-Diamino-6-(5-phospho-D-ribosylamino)pyrimidin-4(3H)-one. GTP + 4 H2O <=> Formate + 2,5-Diamino-6-(5-phospho-D-ribosylamino)pyrimidin-4(3H)-one + 2 Orthophosphate (R00425, EC 3.5.4.25). Catalysed by 3,4-dihydroxy 2-butanone 4-phosphate synthase / GTP cyclohydrolase II: ribBA (L4174_012360).
(2) 2,5-Diamino-6-(5-phospho-D-ribosylamino)pyrimidin-4(3H)-one => 5-Amino-6-(5'-phosphoribosylamino)uracil. 2,5-Diamino-6-(5-phospho-D-ribosylamino)pyrimidin-4(3H)-one + H2O <=> 5-Amino-6-(5'-phosphoribosylamino)uracil + Ammonia (R03459, EC 3.5.4.26). Catalysed by diaminohydroxyphosphoribosylaminopyrimidine deaminase / 5-amino-6-(5-phosphoribosylamino)uracil reductase: ribD (L4174_012370).
(3) 5-Amino-6-(5'-phosphoribosylamino)uracil => 5-Amino-6-(5'-phospho-D-ribitylamino)uracil. 5-Amino-6-(5'-phospho-D-ribitylamino)uracil + NADP+ <=> 5-Amino-6-(5'-phosphoribosylamino)uracil + NADPH + H+ (R03458, EC 1.1.1.193). Catalysed by diaminohydroxyphosphoribosylaminopyrimidine deaminase / 5-amino-6-(5-phosphoribosylamino)uracil reductase: ribD.
(4) 5-Amino-6-(5'-phospho-D-ribitylamino)uracil => 5-Amino-6-(1-D-ribitylamino)uracil. 5-Amino-6-(5'-phospho-D-ribitylamino)uracil + H2O <=> 5-Amino-6-(1-D-ribitylamino)uracil + Orthophosphate (R07280, EC 3.1.3.104). Catalysed by FMN hydrolase / 5-amino-6-(5-phospho-D-ribitylamino)uracil phosphatase: yigB (L4174_015995).
(5) New starting compound: D-Ribulose 5-phosphate => L-3,4-Dihydroxybutan-2-one 4-phosphate. D-Ribulose 5-phosphate <=> L-3,4-Dihydroxybutan-2-one 4-phosphate + Formate (R07281, EC 4.1.99.12). Catalysed by 3,4-dihydroxy 2-butanone 4-phosphate synthase: ribB (L4174_019065); 3,4-dihydroxy 2-butanone 4-phosphate synthase / GTP cyclohydrolase II: ribBA.
(6) 5-Amino-6-(1-D-ribitylamino)uracil + L-3,4-Dihydroxybutan-2-one 4-phosphate => 6,7-Dimethyl-8-(D-ribityl)lumazine. 5-Amino-6-(1-D-ribitylamino)uracil + L-3,4-Dihydroxybutan-2-one 4-phosphate <=> 6,7-Dimethyl-8-(D-ribityl)lumazine + 2 H2O + Orthophosphate (R04457, EC 2.5.1.78). Catalysed by 6,7-dimethyl-8-ribityllumazine synthase: ribE (L4174_012355).
(7) 6,7-Dimethyl-8-(D-ribityl)lumazine => Riboflavin. Reaction R00066.
(8) Riboflavin => FMN. Reaction R00549.
(9) FMN => FAD. Reaction R00161.

Reaction sequence 5:
(1) L-Glutamine => Carbamoyl phosphate. 2 ATP + L-Glutamine + HCO3- + H2O <=> 2 ADP + Orthophosphate + L-Glutamate + Carbamoyl phosphate (R00575, EC 6.3.5.5). Catalysed by carbamoyl-phosphate synthase large subunit: L4174_012090, carB (L4174_013240); carbamoyl-phosphate synthase small subunit: carA (L4174_013245).
(2) Carbamoyl phosphate => N-Carbamoyl-L-aspartate. Carbamoyl phosphate + L-Aspartate <=> Orthophosphate + N-Carbamoyl-L-aspartate (R01397, EC 2.1.3.2). Catalysed by aspartate carbamoyltransferase catalytic subunit: pyrB (L4174_013865); aspartate carbamoyltransferase regulatory subunit: pyrI (L4174_013870).
(3) N-Carbamoyl-L-aspartate => (S)-Dihydroorotate. (S)-Dihydroorotate + H2O <=> N-Carbamoyl-L-aspartate (R01993, EC 3.5.2.3). Catalysed by dihydroorotase: pyrC (L4174_010260).
(4) (S)-Dihydroorotate => Orotate. (S)-Dihydroorotate + Quinone <=> Orotate + Hydroquinone (R01868, EC 1.3.5.2). Catalysed by dihydroorotate dehydrogenase: pyrD (L4174_008230).
(5) Orotate + 5-Phospho-alpha-D-ribose 1-diphosphate => Orotidine 5'-phosphate. Orotidine 5'-phosphate + Diphosphate <=> Orotate + 5-Phospho-alpha-D-ribose 1-diphosphate (R01870, EC 2.4.2.10). Catalysed by orotate phosphoribosyltransferase: pyrE (L4174_000885).
(6) Orotidine 5'-phosphate => UMP. Orotidine 5'-phosphate <=> UMP + CO2 (R00965, EC 4.1.1.23). Catalysed by orotidine-5'-phosphate decarboxylase: pyrF (L4174_010465).

Reaction sequence 6 (genes listed for only part of it):
(1) Chorismate <=> Isochorismate. Reaction R01717.
(2) Isochorismate => 2-Succinyl-5-enolpyruvyl-6-hydroxy-3-cyclohexene-1-carboxylate. Isochorismate + 2-Oxoglutarate <=> 2-Succinyl-5-enolpyruvyl-6-hydroxy-3-cyclohexene-1-carboxylate + CO2 (R08165, EC 2.2.1.9). Catalysed by 2-succinyl-5-enolpyruvyl-6-hydroxy-3-cyclohexene-1-carboxylate synthase: menD (L4174_023165).
(3) 2-Succinyl-5-enolpyruvyl-6-hydroxy-3-cyclohexene-1-carboxylate => (1R,6R)-6-Hydroxy-2-succinylcyclohexa-2,4-diene-1-carboxylate. 2-Succinyl-5-enolpyruvyl-6-hydroxy-3-cyclohexene-1-carboxylate <=> (1R,6R)-6-Hydroxy-2-succinylcyclohexa-2,4-diene-1-carboxylate + Pyruvate (R08166, EC 4.2.99.20). Catalysed by 2-succinyl-6-hydroxy-2,4-cyclohexadiene-1-carboxylate synthase: menH (L4174_023170).
(4) (1R,6R)-6-Hydroxy-2-succinylcyclohexa-2,4-diene-1-carboxylate => 2-Succinylbenzoate. 2-Succinylbenzoate + H2O <=> (1R,6R)-6-Hydroxy-2-succinylcyclohexa-2,4-diene-1-carboxylate (R04031, EC 4.2.1.113). Catalysed by o-succinylbenzoate synthase: menC (L4174_023190).
(5) 2-Succinylbenzoate => 2-Succinylbenzoyl-CoA. ATP + 2-Succinylbenzoate + CoA <=> AMP + Diphosphate + 2-Succinylbenzoyl-CoA (R04030, EC 6.2.1.26). Catalysed by o-succinylbenzoate---CoA ligase: menE (L4174_023195).
(6) 2-Succinylbenzoyl-CoA => 1,4-Dihydroxy-2-naphthoyl-CoA. 2-Succinylbenzoyl-CoA <=> 1,4-Dihydroxy-2-naphthoyl-CoA + H2O (R07263, EC 4.1.3.36). Catalysed by naphthoate synthase: menB (L4174_023185).
(7) 1,4-Dihydroxy-2-naphthoyl-CoA => 1,4-Dihydroxy-2-naphthoate. Reaction R07262.
(8) 1,4-Dihydroxy-2-naphthoate + all-trans-Polyprenyl diphosphate => Demethylmenaquinol. Reaction R10757.
(9) Demethylmenaquinol => Menaquinol. Demethylmenaquinol + S-Adenosyl-L-methionine <=> Menaquinol + S-Adenosyl-L-homocysteine (R09736, EC 2.1.1.163). Catalysed by demethylmenaquinone methyltransferase / 2-methoxy-6-polyprenyl-1,4-benzoquinol methylase: ubiE (L4174_016110).

Reaction sequence 7 (genes listed for only part of it):
(1) Chorismate <=> 4-Hydroxybenzoate. Reaction R01302.
(2) 4-Hydroxybenzoate + all-trans-Polyprenyl diphosphate => 4-Hydroxy-3-polyprenylbenzoate. all-trans-Polyprenyl diphosphate + 4-Hydroxybenzoate <=> 4-Hydroxy-3-polyprenylbenzoate + Diphosphate (R05000, EC 2.5.1.39). Catalysed by 4-hydroxybenzoate polyprenyltransferase: ubiA (L4174_000640).
(3) 4-Hydroxy-3-polyprenylbenzoate => 2-Polyprenylphenol. 2-Polyprenylphenol + CO2 <=> 4-Hydroxy-3-polyprenylbenzoate (R04985, EC 4.1.1.98). Catalysed by 4-hydroxy-3-polyprenylbenzoate decarboxylase: ubiD (L4174_000335).
(4) 2-Polyprenylphenol => 2-Polyprenyl-6-hydroxyphenol. Reaction R08768.
(5) 2-Polyprenyl-6-hydroxyphenol => 2-Polyprenyl-6-methoxyphenol. 2-Polyprenyl-6-hydroxyphenol + S-Adenosyl-L-methionine <=> 2-Polyprenyl-6-methoxyphenol + S-Adenosyl-L-homocysteine (R08769, EC 2.1.1.222). Catalysed by 2-polyprenyl-6-hydroxyphenyl methylase / 3-demethylubiquinone-9 3-methyltransferase: ubiG (L4174_010510).
(6) 2-Polyprenyl-6-methoxyphenol => 2-Methoxy-6-all-trans-polyprenyl-1,4-benzoquinol. 2-Polyprenyl-6-methoxyphenol + Oxygen <=> 2-Methoxy-6-all-trans-polyprenyl-1,4-benzoquinol + H2O (R12658, EC 1.14.13.-). Catalysed by 2-octaprenyl-6-methoxyphenol hydroxylase: ubiH (L4174_002565).
(7) 2-Methoxy-6-all-trans-polyprenyl-1,4-benzoquinol => 5-Methoxy-2-methyl-3-(all-trans-polyprenyl)benzene-1,4-diol. S-Adenosyl-L-methionine + 2-Methoxy-6-all-trans-polyprenyl-1,4-benzoquinol <=> S-Adenosyl-L-homocysteine + 5-Methoxy-2-methyl-3-(all-trans-polyprenyl)benzene-1,4-diol (R09737, EC 2.1.1.201). Catalysed by demethylmenaquinone methyltransferase / 2-methoxy-6-polyprenyl-1,4-benzoquinol methylase: ubiE.
(8) 5-Methoxy-2-methyl-3-(all-trans-polyprenyl)benzene-1,4-diol => 3-Demethylubiquinol. Reaction R12067.
(9) 3-Demethylubiquinol => Ubiquinol. S-Adenosyl-L-methionine + 3-Demethylubiquinol <=> S-Adenosyl-L-homocysteine + Ubiquinol (R12657, EC 2.1.1.64). Catalysed by 2-polyprenyl-6-hydroxyphenyl methylase / 3-demethylubiquinone-9 3-methyltransferase: ubiG.

Reaction sequence 8 (genes listed for only part of it):
(1) D-Erythrose 4-phosphate <=> 4-Phospho-D-erythronate. D-Erythrose 4-phosphate + NAD+ + H2O <=> 4-Phospho-D-erythronate + NADH + H+ (R01825, EC 1.2.1.72). Catalysed by D-erythrose 4-phosphate dehydrogenase: epd (L4174_002500).
(2) 4-Phospho-D-erythronate <=> 2-Oxo-3-hydroxy-4-phosphobutanoate. Reaction R04210.
(3) 2-Oxo-3-hydroxy-4-phosphobutanoate <=> O-Phospho-4-hydroxy-L-threonine. O-Phospho-4-hydroxy-L-threonine + 2-Oxoglutarate <=> 2-Oxo-3-hydroxy-4-phosphobutanoate + L-Glutamate (R05085, EC 2.6.1.52). Catalysed by phosphoserine aminotransferase: serC (L4174_010500).
(4) O-Phospho-4-hydroxy-L-threonine => 2-Amino-3-oxo-4-phosphonooxybutyrate. O-Phospho-4-hydroxy-L-threonine + NAD+ <=> 2-Amino-3-oxo-4-phosphonooxybutyrate + NADH + H+ (R05681, EC 1.1.1.262). Catalysed by 4-hydroxythreonine-4-phosphate dehydrogenase: pdxA (L4174_014285).
(5) 2-Amino-3-oxo-4-phosphonooxybutyrate => 3-Amino-2-oxopropyl phosphate. 2-Amino-3-oxo-4-phosphonooxybutyrate <=> 3-Amino-2-oxopropyl phosphate + CO2 (R07406, EC 1.1.1.262). Catalysed by 4-hydroxythreonine-4-phosphate dehydrogenase: pdxA.
(6) 3-Amino-2-oxopropyl phosphate => Pyridoxine phosphate. 3-Amino-2-oxopropyl phosphate + 1-Deoxy-D-xylulose 5-phosphate <=> Pyridoxine phosphate + Orthophosphate + 2 H2O (R05838, EC 2.6.99.2). Catalysed by pyridoxine 5-phosphate synthase: pdxJ (L4174_002660).
(7) Pyridoxine phosphate => Pyridoxal phosphate. Pyridoxine phosphate + Oxygen <=> Hydrogen peroxide + Pyridoxal phosphate (R00278, EC 1.4.3.5). Catalysed by pyridoxamine 5'-phosphate oxidase: pdxH (L4174_022500).

Reaction sequence 9:
(1) UMP <=> UDP. ATP + UMP <=> ADP + UDP (R00158, EC 2.7.4.22). Catalysed by uridylate kinase: pyrH (L4174_003190).
(2) UDP <=> UTP. ATP + UDP <=> ADP + UTP (R00156, EC 2.7.4.6). Catalysed by nucleoside-diphosphate kinase: ndk (L4174_012505).
(3) UTP => CTP. ATP + UTP + Ammonia <=> ADP + Orthophosphate + CTP (R00571, EC 6.3.4.2). Catalysed by CTP synthase: L4174_002690. Alternatively: ATP + UTP + L-Glutamine + H2O <=> ADP + Orthophosphate + CTP + L-Glutamate (R00573, EC 6.3.4.2). Catalysed by CTP synthase: L4174_002690.
(4) CTP <=> CDP. ATP + CDP <=> ADP + CTP (R00570, EC 2.7.4.6). Catalysed by nucleoside-diphosphate kinase: ndk.

Reaction sequence 10:
(1) Pantothenate => D-4'-Phosphopantothenate. ATP + Pantothenate <=> ADP + D-4'-Phosphopantothenate (R03018, EC 2.7.1.33). Catalysed by type I pantothenate kinase: coaA (L4174_015590).
(2) D-4'-Phosphopantothenate => (R)-4'-Phosphopantothenoyl-L-cysteine. CTP + D-4'-Phosphopantothenate + L-Cysteine <=> CMP + Diphosphate + (R)-4'-Phosphopantothenoyl-L-cysteine (R04231, EC 6.3.2.5). Catalysed by phosphopantothenoylcysteine decarboxylase / phosphopantothenate---cysteine ligase: coaBC (L4174_000895).
(3) (R)-4'-Phosphopantothenoyl-L-cysteine => Pantetheine 4'-phosphate. (R)-4'-Phosphopantothenoyl-L-cysteine <=> Pantetheine 4'-phosphate + CO2 (R03269, EC 4.1.1.36). Catalysed by phosphopantothenoylcysteine decarboxylase / phosphopantothenate---cysteine ligase: coaBC.
(4) Pantetheine 4'-phosphate => Dephospho-CoA. ATP + Pantetheine 4'-phosphate <=> Diphosphate + Dephospho-CoA (R03035, EC 2.7.7.3). Catalysed by pantetheine-phosphate adenylyltransferase: coaD (L4174_000930).
(5) Dephospho-CoA => CoA. ATP + Dephospho-CoA <=> ADP + CoA (R00130, EC 2.7.1.24). Catalysed by dephospho-CoA kinase: coaE (L4174_002080).

Reaction sequence 11:
(1) Pimeloyl-[acyl-carrier protein] => 8-Amino-7-oxononanoate. Pimeloyl-[acyl-carrier protein] + L-Alanine <=> 8-Amino-7-oxononanoate + Acyl-carrier protein + CO2 (R10124, EC 2.3.1.47). Catalysed by 8-amino-7-oxononanoate synthase: bioF (L4174_006275).
(2) New starting compound: Pimeloyl-CoA => 8-Amino-7-oxononanoate. Pimeloyl-CoA + L-Alanine <=> 8-Amino-7-oxononanoate + CoA + CO2 (R03210, EC 2.3.1.47). Catalysed by 8-amino-7-oxononanoate synthase: bioF.
(3) 8-Amino-7-oxononanoate => 7,8-Diaminononanoate. S-Adenosyl-L-methionine + 8-Amino-7-oxononanoate <=> S-Adenosyl-4-methylthio-2-oxobutanoate + 7,8-Diaminononanoate (R03231, EC 2.6.1.62). Catalysed by adenosylmethionine---8-amino-7-oxononanoate aminotransferase: bioA (L4174_006265).
(4) 7,8-Diaminononanoate => Dethiobiotin. ATP + 7,8-Diaminononanoate + CO2 <=> ADP + Orthophosphate + Dethiobiotin (R03182, EC 6.3.3.3). Catalysed by dethiobiotin synthetase: bioD (L4174_006285).
(5) Dethiobiotin => Biotin. Dethiobiotin + Sulfur donor + 2 S-Adenosyl-L-methionine + 2 e- + 2 H+ <=> Biotin + 2 L-Methionine + 2 5'-Deoxyadenosine (R01078, EC 2.8.1.6). Catalysed by biotin synthase: bioB (L4174_006270).

Reaction sequence 12:
(1) Octanoyl-[acp] => [Lipoyl-carrier protein E2]-N6-octanoyl-L-lysine. Octanoyl-[acp] + Lipoyl-carrier protein E2 <=> [Lipoyl-carrier protein E2]-N6-octanoyl-L-lysine + Acyl-carrier protein (R12427, EC 2.3.1.181). Catalysed by lipoyl(octanoyl) transferase: lipB (L4174_003545).

The pathway described above: Biosynthesis of cofactors - Photobacterium sp. CCB-ST2H9
KEGG pathway phot01240
Class: Pathway map
